Cardiolipin Biosynthesis CL(i-14:0/i-16:0/17:0/22:0) (PW603318)

Organism: Bos taurus
Category: Metabolic
Propagated by homology from PW463402

Reactions among these elements:
1. Dihydroxyacetone phosphate + NADH => Glycerol 3-phosphate + NAD; catalysed by Glycerol-3-phosphate dehydrogenase [NAD(+)], cytoplasmic (GPD1)
2. Isotetradecanoyl-CoA + Glycerol 3-phosphate => Coenzyme A + LysoPA(i-14:0/0:0); catalysed by Glycerol-3-phosphate acyltransferase
3. LysoPA(i-14:0/0:0) + Isohexadecanoyl-CoA => PA(i-14:0/i-16:0) + Coenzyme A; catalysed by 1-Acyl-sn-glycerol-3-phosphate acyltransferase epsilon
4. Cytidine triphosphate + PA(i-14:0/i-16:0) => Pyrophosphate + CDP-DG(i-14:0/i-16:0); catalysed by Phosphatidate cytidylyltransferase 2
5. CDP-DG(i-14:0/i-16:0) + Glycerol 3-phosphate => PGP(i-14:0/i-16:0) + Cytidine monophosphate; catalysed by CDP-diacylglycerol--glycerol-3-phosphate 3-phosphatidyltransferase, mitochondrial

Proteins:
Glycerol-3-phosphate dehydrogenase [NAD(+)], cytoplasmic (GPD1, Q5EA88); Glycerol-3-phosphate dehydrogenase [NAD(+)], cytoplasmic (GPD1, Q2HJE6); Phosphatidate cytidylyltransferase 2 (CDS2, A0JNC1); CDP-diacylglycerol--glycerol-3-phosphate 3-phosphatidyltransferase, mitochondrial (PGS1, Q2KJ28); Glycerol-3-phosphate acyltransferase; 1-Acyl-sn-glycerol-3-phosphate acyltransferase epsilon; Phosphatidylglycerophosphatase and protein-tyrosine phosphatase 1; Cardiolipin synthase

Genes in the diagram:
GPAM, AGPAT4, PTPMT1, CRLS1

Metabolites:
CDP-DG(i-14:0/i-16:0); Coenzyme A; Cytidine monophosphate; Cytidine triphosphate; Dihydroxyacetone phosphate; Glycerol 3-phosphate; Hydrogen Ion; Isohexadecanoyl-CoA; Isotetradecanoyl-CoA; LysoPA(i-14:0/0:0); NAD; NADH; PA(i-14:0/i-16:0); PG(16:0/16:0); PGP(i-14:0/i-16:0); Phosphate; Pyrophosphate; Water

Summary:
Cardiolipin (CL) is an important component of the inner mitochondrial membrane where it constitutes about 20% of the total lipid composition. It is essential for the optimal function of numerous enzymes that are involved in mitochondrial energy metabolism (Wikipedia). Cardiolipin biosynthesis occurs mainly in the mitochondria, but there also exists an alternative synthesis route for CDP-diacylglycerol that takes place in the endoplasmic reticulum. This second route may supplement this pathway. All membrane-localized enzymes are coloured dark green in the image. First, dihydroxyacetone phosphate (or glycerone phosphate) from glycolysis is used by the cytosolic enzyme glycerol-3-phosphate dehydrogenase [NAD(+)] to synthesize sn-glycerol 3-phosphate. Second, the mitochondrial outer membrane enzyme glycerol-3-phosphate acyltransferase esterifies an acyl-group to the sn-1 position of sn-glycerol 3-phosphate to form 1-acyl-sn-glycerol 3-phosphate (lysophosphatidic acid or LPA). Third, the enzyme 1-acyl-sn-glycerol-3-phosphate acyltransferase converts LPA into phosphatidic acid (PA or 1,2-diacyl-sn-glycerol 3-phosphate) by esterifying an acyl-group to the sn-2 position of the glycerol backbone. PA is then transferred to the inner mitochondrial membrane to continue cardiolipin synthesis. Fourth, magnesium-dependent phosphatidate cytidylyltransferase catalyzes the conversion of PA into CDP-diacylglycerol. Fifth, CDP-diacylglycerol--glycerol-3-phosphate 3-phosphatidyltransferase synthesizes phosphatidylglycerophosphate (PGP). Sixth, phosphatidylglycerophosphatase and protein-tyrosine phosphatase dephosphorylates PGP to form phosphatidylglycerol (PG). Last, cardiolipin synthase catalyzes the synthesis of cardiolipin by transferring a phosphatidyl group from a second CDP-diacylglycerol to PG. It requires a divalent metal cation cofactor.